Amino Acid Metabolism in an organism or community that the file does not name
Subsystem of GCF_022693525.1 (pascalaldo/bigg_models_data), a genome-scale metabolic model of an organism or community that the file does not name. It holds 32 reactions and 7 genes.
The model file names no subsystems; reactions are grouped by the subsystem or pathway that their identifiers have in BiGG, VMH, KEGG or MetaCyc, so a group may be only a fragment of its pathway.

1. Aminopeptidase
   Gly asn L + H2O ⇌ L-Asparagine + Glycine  (cytosol)
   Genes: CLOINNGCF_022693525_04170

2. Aminopeptidase
   Gly asp L + H2O ⇌ L-Aspartate + Glycine  (cytosol)
   Genes: CLOINNGCF_022693525_04170

3. Aminopeptidase
   Ala L asp L + H2O ⇌ L-Alanine + L-Aspartate  (cytosol)
   Genes: CLOINNGCF_022693525_04170

4. L-alanine dehydrogenase, EC 1.4.1.1
   L-Alanine + H2O + NAD+ → H+ + NADH + Ammonium + Pyruvate  (cytosol)
   Genes: CLOINNGCF_022693525_19560
   Rhea 18405, 18406; KEGG R00396; MetaNetX MNXR95687

5. Aminopeptidase
   Ala-Gln + H2O ⇌ L-Alanine + L-Glutamine  (cytosol)
   Genes: CLOINNGCF_022693525_04170

6. Aminopeptidase
   H2O + H+ + Met L ala L C8H16N2O3S ⇌ L-Alanine + L-Methionine  (cytosol)
   Genes: CLOINNGCF_022693525_04170

7. Aminopeptidase
   Ala-L-Thr-L + H2O ⇌ L-Alanine + L-Threonine  (cytosol)
   Genes: CLOINNGCF_022693525_04170

8. Aminopeptidase
   L-alanylglycine + H2O ⇌ L-Alanine + Glycine  (cytosol)
   Genes: CLOINNGCF_022693525_04170

9. Aminopeptidase
   Ala L glu L + H2O ⇌ L-Alanine + L-Glutamate  (cytosol)
   Genes: CLOINNGCF_022693525_04170

10. Aminopeptidase
   Ala-Leu + H2O ⇌ L-Alanine + L-Leucine  (cytosol)
   Genes: CLOINNGCF_022693525_04170

11. Aminopeptidase
   Ala-His + H2O ⇌ L-Alanine + L-Histidine  (cytosol)
   Genes: CLOINNGCF_022693525_04170

12. Gly-Leu aminopeptidase
   Gly-Leu + H2O ⇌ Glycine + L-Leucine + H+  (cytosol)
   Genes: CLOINNGCF_022693525_04170

13. Aminopeptidase
   Gly-Gln + H2O ⇌ L-Glutamine + Glycine  (cytosol)
   Genes: CLOINNGCF_022693525_04170

14. Carbamoyl-phosphate synthase (glutamine-hydrolysing)
   2 ATP + L-Glutamine + H2O + Bicarbonate → 2 ADP + Carbamoyl phosphate + L-Glutamate + 2 H+ + Phosphate  (cytosol)
   Genes: CLOINNGCF_022693525_20225 and CLOINNGCF_022693525_20230

15. Aminopeptidase
   Gly glu L + H2O ⇌ L-Glutamate + Glycine  (cytosol)
   Genes: CLOINNGCF_022693525_04170

16. Ornithine transacetylase, EC 2.3.1.35
   N2-Acetyl-L-ornithine + L-Glutamate ⇌ N-Acetyl-L-glutamate + Ornithine  (cytosol)
   Genes: CLOINNGCF_022693525_20550
   Rhea 15349, 15350; KEGG R02282; MetaNetX MNXR102221

17. Aminopeptidase
   Gly-Met + H2O ⇌ Glycine + L-Methionine  (cytosol)
   Genes: CLOINNGCF_022693525_04170

18. Gly-Cys aminopeptidase
   Gly-Cys + H2O ⇌ L-Cysteine + Glycine + H+  (cytosol)
   Genes: CLOINNGCF_022693525_04170

19. Gly-Phe aminopeptidase
   Gly-Phe + H2O ⇌ Glycine + L-Phenylalanine + H+  (cytosol)
   Genes: CLOINNGCF_022693525_04170

20. Gly-Try aminopeptidase
   Gly-Tyr + H2O ⇌ Glycine + L-Tyrosine + H+  (cytosol)
   Genes: CLOINNGCF_022693525_04170

21. Pyridoxal-5-phosphate synthase
   Glyceraldehyde 3-phosphate + L-Glutamine + D-Ribulose 5-phosphate → L-Glutamate + 3 H2O + H+ + Phosphate + Pyridoxal 5'-phosphate  (cytosol)

22. Phospho-threonine phosphatase
   H2O + L-Threonine O-3-phosphate ⇌ Phosphate + L-Threonine  (cytosol)
   Genes: CLOINNGCF_022693525_04350

23. L-Aspartate 2-oxoglutarate aminotransferase
   L-Arogenate + Oxaloacetate ⇌ L-Aspartate + Prephenate + H+  (cytosol)

24. Aminopeptidase
   Gly pro L C7H12N2O3 + H2O → Glycine + H+ + L-Proline  (cytosol)
   Genes: CLOINNGCF_022693525_04170

25. Aminopeptidase
   H2O + Proline-histidine-glutamine tripeptide → L-Glutamate + L-Histidine + L-Proline  (cytosol)
   Genes: CLOINNGCF_022693525_04170

26. Aminopeptidase
   H2O + Lysine-glutamine-glycine tripeptide → L-Glutamate + Glycine + L-Lysine  (cytosol)
   Genes: CLOINNGCF_022693525_04170

27. Aminopeptidase
   Glycine-glycine-glutamine tripeptide + H2O → L-Glutamine + 2 Glycine  (cytosol)
   Genes: CLOINNGCF_022693525_04170

28. Aminopeptidase
   H2O + Serine-glutamine-glycine tripeptide → L-Glutamate + Glycine + L-Serine  (cytosol)
   Genes: CLOINNGCF_022693525_04170

29. Isobutyryl phosphotransacetylase
   Isobutyryl-CoA + Phosphate → CoA + Isobutyryl phosphate  (cytosol)
   Genes: CLOINNGCF_022693525_18825

30. Isobutyryl p acyl kinase
   ADP + Isobutyryl phosphate → 2 methylpropanoic acid + ATP  (cytosol)

31. 2 methylpropanoic acid transport H symport
   2 methylpropanoic acid [cytosol] + H+ [cytosol] ⇌ 2 methylpropanoic acid [extracellular space] + H+ [extracellular space]

32. Shikimate kinase
   ATP + Shikimate → ADP + Shikimate 5-phosphate + H+  (cytosol)